Reactions with no subsystem in Neisseria sicca
Subsystem of 490.6 (emmamglass/PATHGENN), a genome-scale metabolic model of Neisseria sicca. It holds 90 reactions and 99 genes.
Gene identifiers with a prefix, such as nsi:A6J88_05380, appear to be sequence matches in KEGG and can belong to other species.

1. N-Acetylmuramoyl-Ala amidohydrolase, EC 3.5.1.28
   N-Acetylmuramoyl-Ala + H2O <-> N-Acetyl-D-muramoate + L-Alanine  (cytosol)
   Genes: nsi:A6J88_05380 or ctae:BGI42_10525 or alh:G6N82_12095 or non:NOS3756_29020 or roc:HF520_02550 or top:TOPB45_0428

2. Protein biosynthesis
   0.5 L-Alanine + 0.25 L-Arginine + 0.5 L-Asparagine + 0.5 L-Aspartate + 0.05 L-Cysteine + 0.25 L-Glutamine + 0.5 L-Glutamate + 0.5 Glycine + 0.05 L-Histidine + 0.5 L-Isoleucine + 0.5 L-Leucine + 0.5 L-Lysine + 0.25 L-Methionine + 0.5 L-Phenylalanine + 0.25 L-Proline + 0.5 L-Serine + 0.5 L-Threonine + 0.05 L-Tryptophan + 0.25 L-Tyrosine + 0.5 L-Valine + H2O + 20 ATP -> Protein biosynthesis + 20 ADP + 20 Phosphate  (cytosol)

3. Biomass Reaction
   0.4 Protein biosynthesis + 0.15 RNA transcription + 0.05 DNA replication + 0.05 Lipid + 0.2 Cofactor Pool + 20 H2O + 20 ATP -> Biomass + 20 ADP + 20 Phosphate  (cytosol)

4. ATP:adenylylsulfate 3'-phosphotransferase, EC 2.7.1.25
   Adenylylselenate + ATP <-> 3'-Phosphoadenylylselenate + ADP + H+  (cytosol)
   Genes: trb:HB776_07385 or lug:FPZ22_04235 or taz:TREAZ_1731 or pmob:HG718_01310 or rpt:Rpal_0824 or sno:Snov_3279

5. Reduced-Riboflavin:Nad+ Oxidoreductase, EC 1.5.1.30, 1.5.1.41
   Riboflavin + NADH + 2 H+ <-> Reduced riboflavin + NAD  (cytosol)
   Genes: lga:LGAS_1750 or nsi:A6J88_13285

6. Fadh2:Nad+ Oxidoreductase, EC 1.5.1.37
   FAD + NADH + H+ <-> FADH2 + NAD  (cytosol)
   Genes: lga:LGAS_1750 or nsi:A6J88_13285

7. NADH:(quinone-acceptor) oxidoreductase, EC 1.6.5.2
   Vitamin K + NADH + H+ <-> Reduced Vitamin K + NAD  (cytosol)
   Genes: nsi:A6J88_01510 or dat:HRM2_16600 or nsi:A6J88_07345 or nsi:A6J88_08805 or esj:SJ05684_b55300

8. CTP:tRNA cytidylyltransferase, EC 2.7.7.72
   CTP + tRNA with a 3' cytidine <-> tRNA with a 3' CC + PPi + H+  (cytosol)
   Genes: nsi:A6J88_10365 or bbat:Bdt_1797

9. ATP:tRNA adenylyltransferase, EC 2.7.7.72
   tRNA with a 3' CC + ATP <-> tRNA with a 3' CCA end + PPi + H+  (cytosol)
   Genes: nsi:A6J88_10365 or bbat:Bdt_1797

10. 1.3.1.10-RXN, EC 1.3.1.104, 1.3.1.39
   Acyl-[acyl-carrier protein] + NADP <-> trans-2,3-Dehydroacyl-[acyl-carrier protein] + NADPH + H+  (cytosol)
   Genes: nsi:A6J88_02145

11. 2-oxoglutarate synthase, EC 1.2.7.3
   CO2 + H+ + Succinyl-CoA + Reducedferredoxin <-> CoA + 2-Oxoglutarate + Oxidizedferredoxin  (cytosol)
   Genes: vdi:Vdis_2275

12. (FeFe)-hydrogenase, EC 1.12.7.2, 1.12.99.-
   2 H+ + 2 Reducedferredoxin <-> 2 Oxidizedferredoxin + H2  (cytosol)
   Genes: emi:Emin_1130 or thg:TCELL_1277

13. E 4 Hydroxy 3 Methylbut 2 En 1 Yl Diphosphate Oxidized Ferredoxin Oxidoreductase Hydrating
   10 H+ + 5 2-C-methyl-D-erythritol2-4-cyclodiphosphate + 2 Reducedferredoxin <-> 5 H2O + 5 1-Hydroxy-2-methyl-2-butenyl 4-diphosphate + 2 Oxidizedferredoxin  (cytosol)

14. Zeta Carotene Hydrogen Donor Oxygen Oxidoreductase
   Neurosporene + H2 -> zeta-Carotene  (cytosol)
   Genes: mum:FCL38_01890

15. rxn41598_c, EC 1.18.6.2
   40 H2O + 40 ATP + N2 + 12 Reduced-ferredoxins <-> 40 ADP + 40 Phosphate + 2 NH3 + 26 H+ + 3 H2 + 12 Oxidized-ferredoxins  (cytosol)

16. Monocarboxylic acid amide amidohydrolase, EC 3.5.1.4
   Monocarboxylic acid amide + H2O <-> NH3 + Carboxylic acid  (cytosol)
   Genes: vei:Veis_0353 or lagg:B0E33_10030 or nsi:A6J88_02270

17. (S)-2-Acetolactate pyruvate-lyase (carboxylating), EC 2.2.1.6
   2-Hydroxyethyl-ThPP + Pyruvate <-> (2S)-2-hydroxy-2-methyl-3-oxobutanoate + TPP  (cytosol)
   Genes: nsi:A6J88_01100 or rub:GBA63_11955 or nsi:A6J88_01095

18. (S)-2-Aceto-2-hydroxybutanoate pyruvate-lyase (carboxylating), EC 2.2.1.6
   2-Oxobutyrate + 2-Hydroxyethyl-ThPP <-> 2-Aceto-2-hydroxybutanoate + TPP  (cytosol)
   Genes: nsi:A6J88_01100 or rub:GBA63_11955 or nsi:A6J88_01095

19. 2-Acetolactate pyruvate-lyase (carboxylating), EC 2.2.1.6
   Pyruvate + 2-Hydroxyethyl-ThPP <-> TPP + ALCTT  (cytosol)
   Genes: nsi:A6J88_01100 or rub:GBA63_11955 or nsi:A6J88_01095

20. Methanol Hydrogen Peroxide Oxidoreductase, EC 1.11.1.21, 1.11.1.6, 1.11.1.7
   Methanol + H2O2 -> Formaldehyde + 2 H2O  (cytosol)
   Genes: nsi:A6J88_00325

21. O3-Acetyl-L-serine acetate-lyase (adding hydrogen sulfide), EC 2.5.1.47, 2.5.1.49
   H2S2O3 + O-Acetyl-L-serine + trdrd <-> Acetate + H+ + Sulfite + L-Cysteine + trdox  (cytosol)
   Genes: nsi:A6J88_12630 or pfla:Pflav_073950

22. Hydrogen Sulfide Nadp Oxidoreductase
   3 H2O + NADP + H2S <-> NADPH + 5 H+ + Sulfite  (cytosol)
   Genes: nsi:A6J88_11925 or nsi:A6J88_06625 or rpc:RPC_0660 or bmyc:DJ92_1849 or sse:Ssed_3767

23. (5-L-Glutamyl)-Peptide:Se-Methylselenocysteine 5-Glutamyltransferase, EC 2.3.2.2
   Se-Methylselenocysteine + (5-L-Glutamyl)-peptide <-> 5-L-Glutamyl-Se-methylselenocysteine + Peptide  (cytosol)
   Genes: nsi:A6J88_03200

24. gamma-glutamyltranspeptidase family protein, EC 2.3.2.2
   Leukotriene C4 + H2O <-> LTD4 + 2-Aminoglutaric acid  (cytosol)
   Genes: nsi:A6J88_03200

25. Gamma Glutamyl Beta Aminopropiononitrile Amidohydrolase
   2-Aminoglutaric acid + H+ + L-3-Cyanoalanine -> gamma-Glutamyl-3-aminopropiononitrile + H2O + CO2  (cytosol)
   Genes: nsi:A6J88_03200

26. Atp:L-Selenomethione S-Adenosyltransferase, EC 2.5.1.6
   H2O + ATP + Selenomethionine <-> Se-Adenosylselenomethionine + Phosphate + PPi + H+  (cytosol)
   Genes: nsi:A6J88_00265

27. rxn03282, EC 1.1.1.1
   5beta-Cholestane-3alpha,7alpha,26-triol + NAD <-> 3alpha,7alpha-Dihydroxy-5beta-cholestan-26-al + NADH + H+  (cytosol)
   Genes: std:SPPN_10495

28. 3alpha,7alpha-Dihydroxy-5beta-cholestan-26-al:NAD+ oxidoreductase, EC 1.2.1.3
   H2O + NAD + 3alpha,7alpha-Dihydroxy-5beta-cholestan-26-al <-> 3alpha,7alpha-Dihydroxy-5beta-cholestanate + NADH + 2 H+  (cytosol)
   Genes: nsi:A6J88_06175

29. precorrin-6Y C5,15-methyltransferase (decarboxylating), EC 2.1.1.132
   Cobalt-precorrin 6B + 2 S-Adenosyl-L-methionine <-> Cobalt-precorrin 8 + CO2 + 2 S-Adenosyl-homocysteine + H+  (cytosol)
   Genes: sip:N597_05035

30. S-adenosyl-L-methionine:tRNA 5-methylaminomethyl-2-thiouridinemethyltransferase, EC 2.1.1.61
   tRNA containing 5-aminomethyl-2-thiouridine + S-Adenosyl-L-methionine <-> tRNA containing 5-methylaminomethyl-2-thiouridylate + S-Adenosyl-homocysteine + H+  (cytosol)
   Genes: crz:D1345_12725

31. dTDPglucose 4-epimerase, EC 5.1.3.2
   dTDPglucose <-> dTDP-galactose  (cytosol)
   Genes: erf:FIU90_05980 or srh:BAY15_2864 or com:CMT41_10415 or mtho:MOTHE_c06240

32. Plastoquinol:oxidized-plastocyanin oxidoreductase, EC 1.10.9.1
   Plastoquinol-9 + 2 Oxidized plastocyanin <-> Plastoquinone A + 2 Reduced plastocyanin + 2 H+  (cytosol)
   Genes: syr:SynRCC307_0704

33. Plastoquinol:oxidized-plastocyanin oxidoreductase, EC 1.10.9.1
   Plastoquinol-1 + 2 Oxidized plastocyanin <-> Plastoquinone-1 + 2 H+ + 2 Reduced plastocyanin  (cytosol)
   Genes: syr:SynRCC307_0704

34. Aconitate Hydratase, Glyoxysome, EC 4.2.1.3
   Citrate <-> Isocitrate  (cytosol)
   Genes: nsi:A6J88_06895 or afa:UZ73_16120 or hyf:DTO96_101282

35. 2-Propyn-1-al:NAD+ oxidoreductase, EC 1.2.1.3
   2-Propyn-1-al + H2O + NAD <-> Propynoate + NADH + 2 H+  (cytosol)
   Genes: nsi:A6J88_06175

36. 3'(2'),5'-BISPHOSPHATE-NUCLEOTIDASE-RXN, EC 3.1.3.7
   H2O + Adenosine 3-5-bisphosphate -> Phosphate + AMP  (cytosol)
   Genes: nsi:A6J88_06405 or kst:KSMBR1_2007 or dal:Dalk_2742

37. Pled, EC 2.7.7.65
   2 GTP <-> cdiGMP + 2 PPi + 2 H+  (cytosol)
   Genes: ctm:Cabther_A2208 or byl:A4V09_07895 or tjr:TherJR_1765 or chit:FW415_19480 or ccro:CMC5_062170

38. Dihydrolipoamide Dehydrogenase, EC 1.8.1.4
   Dihydrolipoamide + NAD <-> NADH + H+ + Lipoamide  (cytosol)
   Genes: nsi:A6J88_09450 or nsi:A6J88_12565 or nsi:A6J88_13640

39. PYRUVATEDECARB-RXN, EC 1.2.4.1
   Lipoamide + Pyruvate + H+ -> S-Acetyldihydrolipoamide + CO2  (cytosol)
   Genes: nsi:A6J88_09435

40. 3-Methyl-2-Oxobutanoate:Lipoamide Oxidoreductase(Decarboxylating And Acceptor-2-Methylpropanoylating), EC 1.2.4.4
   H+ + 3-Methyl-2-oxobutanoate + Lipoamide -> S-(2-Methylpropionyl)-dihydrolipoamide + CO2  (cytosol)
   Genes: sta:STHERM_c19760

41. 2-oxoisovalerate dehydrogenase, putative / 3-methyl-2-oxobutanoate dehydrogenase, putative / branched-chain alpha-keto acid dehydrogenase E1 alpha subunit, putative, EC 1.2.4.4
   2-Oxo-3-methylvalerate + H+ + Lipoamide <-> S-(2-Methylbutanoyl)-dihydrolipoamide + CO2  (cytosol)
   Genes: sta:STHERM_c19760

42. Cyanoglycoside glucohydrolase, EC 3.2.1.21
   Cyanoglycoside + H2O <-> Cyanohydrin + D-Glucose  (cytosol)
   Genes: lxy:O159_27230 or now:GBF35_11770

43. UDP-N-acetyl-D-glucosamine:protein-O-beta-N-acetyl-D-glucosaminyl transferase, EC 2.4.1.255
   [Protein]-L-serine + UDP-N-acetylglucosamine <-> [Protein]-3-O-(N-acetyl-D-glucosaminyl)-L-serine + UDP  (cytosol)
   Genes: acy:Anacy_3574 or chj:NCTC10426_01937

44. [enzyme]-S-sulfanylcysteine:tRNA-uridine sulfurtransferase(ATP-hydrolysing), EC 2.8.1.4
   tRNA uridine + C15812 + ATP <-> tRNA containing s2U + C15811 + PPi + AMP  (cytosol)
   Genes: nsi:A6J88_07170 or rxy:Rxyl_1354

45. Protein N6 Octanoyl Lysine Sulfur Sulfurtransferase
   Protein N6-(octanoyl)lysine + S-Adenosyl-L-methionine + 2 S <-> Protein N6-(lipoyl)lysine + L-Methionine + H+ + 5'-Deoxyadenosine  (cytosol)
   Genes: nsi:A6J88_11085

46. Udp-N-Acetyl-D-Galactosamine:D-Glucuronyl-N-Acetyl-1,3-Beta-D-Galactosaminylproteoglycan Beta-1,4-N-Acetylgalactosaminyltransferase, EC 2.4.1.175
   D-Glucuronyl-N-acetyl-1,3-beta-D-galactosaminylproteoglycan + UDP-N-acetyl-D-galactosamine <-> N-Acetyl-beta-D-galactosaminyl-1,4-beta-D-glucuronyl-N-acetyl-1,3- beta-D-galactosaminylproteoglycan + UDP  (cytosol)
   Genes: this:HZT40_01845 or fbl:Fbal_0446

47. Alpha-D-Glucuronate:N-Acetyl-Beta-D-Galactosaminyl-(1->4)-Beta-D-Glucuronosyl-Proteoglycan 3-Beta-Glucuronosyltransferase, EC 2.4.1.226
   N-Acetyl-beta-D-galactosaminyl-(1->4)-beta-D- glucuronosylproteoglycan + UDPglucuronate <-> beta-D-Glucuronosyl-(1->3)-N-acetyl-beta-D-galactosaminyl-(1->4)- beta-D-glucuronosylproteoglycan + UDP  (cytosol)
   Genes: this:HZT40_01845 or fbl:Fbal_0446

48. Glucose 6-Phosphate Dehydrogenase (G6P-A), EC 1.1.1.49
   NADP + 6-O-phosphonato-alpha-D-glucopyranose <-> NADPH + H+ + 6-phospho-D-glucono-1-5-lactone  (cytosol)
   Genes: nsi:A6J88_00060

49. UDP-glucose:ditrans,octacis-undecaprenyl-phosphate glucose phosphotransferase, EC 2.7.8.31
   (2Z,6Z,10Z,14Z,18Z,22Z,26Z,30Z,34E,38E)-3,7,11,15,19,23,27,31,35,39,43-undecamethyltetratetraconta-2,6,10,14,18,22,26,30,34,38,42-undecaen-1-yl phosphate + UDP-glucose <-> alpha-D-Glucopyranosyl-diphospho-ditrans,octacis-undecaprenol + UMP  (cytosol)
   Genes: saci:Sinac_5390

50. Malate Oxidase, EC 1.1.3.3
   O2 + L-Malate -> H2O2 + Oxaloacetate  (cytosol)
   Genes: nsi:A6J88_04340 or acti:UA75_05545

51. tRNA-guanine:queuine tRNA-ribosyltransferase, EC 2.4.2.29
   Base Q + tRNA guanine <-> tRNA queuine + Guanine  (cytosol)
   Genes: psf:PSE_3210 or nsi:A6J88_06555

52. ATP:N-acetyl-D-glucosamine 1-phosphotransferase, EC 2.7.1.162
   ATP + N-Acetyl-beta-D-glucosamine <-> 2-acetamido-2-deoxy-1-O-phosphonato-alpha-D-glucopyranose + ADP + H+  (cytosol)
   Genes: aak:AA2016_0761 or nsi:A6J88_04345 or pmz:HMPREF0659_A5818

53. Fructokinase, EC 2.7.1.1, 2.7.1.4
   ATP + D-Fructose <-> ADP + H+ + D-fructose-6-phosphate  (cytosol)
   Genes: nsi:A6J88_12925

54. tRNA containing 5-carboxymethylaminomethyl-2-thiouridine:oxygenoxidoreductase, EC 1.5.3.-
   tRNA containing cnm5s2U + H2O + O2 <-> tRNA containing 5-aminomethyl-2-thiouridine + H2O2 + Glyoxalate  (cytosol)
   Genes: crz:D1345_12725

55. acetyl-CoA:phosphinothricin N-acetyltransferase, EC 2.3.1.183
   L-2-Amino-4-(hydroxymethylphosphinyl)butanoate + Acetyl-CoA <-> N-Acetylphinothricin + CoA + H+  (cytosol)
   Genes: sfi:SFUL_4404

56. 4-(phosphonooxy)threonine:NAD oxidoreductase, EC 1.1.1.262
   NAD + 4-(Phosphonooxy)-threonine -> NADH + CO2 + 3-Amino-2-oxopropyl phosphate  (cytosol)
   Genes: nsi:A6J88_02615

57. 2-dehydro-L-idonate:NADP+ 5-oxidoreductase, EC 1.1.1.274
   2-Dehydro-D-galactonate + NADP <-> 2,5-diketo-D-gluconate + NADPH + H+  (cytosol)
   Genes: nmj:NM96_03950

58. Nicotinate Nucleotide Pyrophosphate Phosphoribosyltransferase Carboxylating
   H+ + 5 PRPP + 3 Quinolinate -> 13 CO + 6 PPi + 3 Nicotinate ribonucleotide  (cytosol)
   Genes: nsi:A6J88_13750

59. Histidinol dehydrogenase, EC 1.1.1.23
   H2O + 2 NAD + L-Histidinol <-> 2 NADH + 3 H+ + L-Histidine  (cytosol)
   Genes: nsi:A6J88_06980

60. DNA replication
   dATP + 0.5 dCTP + TTP + 0.5 dGTP + 4 ATP + H2O -> DNA replication + 4 ADP + 4 Phosphate + PPi  (cytosol)

61. CDP-Diacylglycerol pyrophostatase (n-C16:0), EC 3.6.1.26
   CDP-1,2-dihexadecanoylglycerol + H2O <-> 1,2-dihexadecanoyl-sn-glycerol 3-phosphate + CMP + H+  (cytosol)

62. diacylglycerol kinase (n-C16:0), EC 2.7.1.107
   1,2-Diacyl-sn-glycerol dihexadecanoyl + ATP <-> ADP + 1,2-dihexadecanoyl-sn-glycerol 3-phosphate  (cytosol)

63. Phospholipase A1 (phosphatidate, n-C16:0) (periplasm), EC 3.1.1.32
   H2O + 1,2-dihexadecanoyl-sn-glycerol 3-phosphate <-> H+ + Palmitate + 2-hexadecanoyl-sn-glycerol 3-phosphate  (cytosol)

64. Lysophospholipase L2 (2-acylglycerophosphotidate, n-C16:0), EC 3.1.1.5
   2-hexadecanoyl-sn-glycerol 3-phosphate + H2O <-> 2 H+ + Glycerol-3-phosphate + Palmitate  (cytosol)

65. Phosphatidylglycerol synthase (n-C14:0), EC 2.7.8.5
   CDP-1,2-ditetradecanoylglycerol + Glycerol-3-phosphate <-> Phosphatidylglycerophosphate ditetradecanoyl + CMP  (cytosol)

66. Lipid composition
   0.005 Phosphatidylglycerophosphate dihexadecanoyl + 0.005 Phosphatidylglycerol dioctadecanoyl + 0.005 Diglucosyl-1,2 dipalmitoylglycerol + 0.005 Diglucosyl-1,2 dimyristoylglycerol + 0.005 Monoglucosyl-1,2 dipalmitoylglycerol + 0.005 Monoglucosyl-1,2 dimyristoylglycerol + 0.005 Phosphatidylglycerophosphate ditetradecanoyl -> Lipid  (cytosol)

67. Lysophospholipase L1 (2-acylglycerophosphotidate, n-C18:0) (periplasm), EC 3.1.1.5
   1-octadecanoyl-sn-glycerol 3-phosphate + H2O <-> ocdca + H+ + Glycerol-3-phosphate  (cytosol)

68. Phosphatidylglycerol synthase (n-C16:0), EC 2.7.8.5
   Glycerol-3-phosphate + CDP-1,2-dihexadecanoylglycerol <-> CMP + Phosphatidylglycerophosphate dihexadecanoyl  (cytosol)

69. glycerol-3-phosphate acyltransferase (C14:0), EC 2.3.1.15
   Glycerol-3-phosphate + Myristoyl-ACP <-> ACP + 1-tetradecanoyl-sn-glycerol 3-phosphate  (cytosol)

70. 1-tetradecanoyl-sn-glycerol 3-phosphate O-acyltransferase (n-C14:0), EC 2.3.1.51
   1-tetradecanoyl-sn-glycerol 3-phosphate + H+ + Myristoyl-ACP <-> 1,2-ditetradecanoyl-sn-glycerol 3-phosphate + ACP  (cytosol)

71. CDP-Diacylglycerol pyrophostatase (n-C14:0), EC 3.6.1.26
   CDP-1,2-ditetradecanoylglycerol + H2O <-> CMP + H+ + 1,2-ditetradecanoyl-sn-glycerol 3-phosphate  (cytosol)

72. diacylglycerol kinase (n-C14:0), EC 2.7.1.107
   ATP + 1,2-Diacyl-sn-glycerol ditetradecanoyl <-> ADP + 1,2-ditetradecanoyl-sn-glycerol 3-phosphate  (cytosol)

73. Phospholipase A2 (phosphatidate, n-C18:0) (periplasm), EC 3.1.1.4
   1,2-dioctadecanoyl-sn-glycerol 3-phosphate + H2O <-> 2 H+ + ocdca + 1-octadecanoyl-sn-glycerol 3-phosphate  (cytosol)

74. Sodium Pump, EC 3.6.3.9, 7.2.2.l
   2 K+ [extracellular] + 3 Na+ [extracellular] + H2O [extracellular] + ATP [cytosol] <-> 2 K+ [cytosol] + 3 Na+ [cytosol] + ADP [cytosol] + Phosphate [cytosol] + H+ [cytosol]

75. Cofactor Pool
   0.005 Mn2+ + 0.005 Ca2+ + 0.005 BIOT + 0.005 PAN + 0.005 Pyridoxol + 0.005 Folate + 0.005 Nicotinamide + 0.005 ABEE + 0.005 Riboflavin + 0.005 Thiamin + 0.005 Co2+ + 0.005 Mg + 0.005 Na+ + 0.005 Fe2+ + 0.005 K+ + 0.005 Cl- + 0.005 Acetyl-CoA + 0.0005 CoA + 0.0005 FAD + 0.005 NAD + 0.005 NADH + 0.005 NADP + 0.005 NADPH + 0.005 ATP + 0.005 ADP + 0.5 Phosphate + 0.005 PPi + 0.005 GTP + 0.005 GDP -> Cofactor Pool  (cytosol)

76. myristoyl-UDP-glucosyltransferase (monoglucosyl)
   1,2-Diacyl-sn-glycerol ditetradecanoyl + UDP-glucose <-> UDP + Monoglucosyl-1,2 dimyristoylglycerol  (cytosol)

77. myristoyl-UDP-glucosyltransferase (diglucosyl)
   UDP-glucose + Monoglucosyl-1,2 dimyristoylglycerol <-> UDP + Diglucosyl-1,2 dimyristoylglycerol  (cytosol)

78. palmitoyl-UDP-glucosyltransferase (monoglucosyl)
   UDP-glucose + 1,2-Diacyl-sn-glycerol dihexadecanoyl <-> UDP + Monoglucosyl-1,2 dipalmitoylglycerol  (cytosol)

79. palmitoyl-UDP-glucosyltransferase (diglucosyl)
   UDP-glucose + Monoglucosyl-1,2 dipalmitoylglycerol <-> UDP + Diglucosyl-1,2 dipalmitoylglycerol  (cytosol)

80. rxn01267
   H+ + Quinolinate -> CO2 + Niacin  (cytosol)

81. Fatty acid oxidation (octadecanoate)
   8 NADH + PPi + AMP + 9 Acetyl-CoA + 9 H+ + 8 FADH2 -> 8 H2O + ATP + 8 NAD + 9 CoA + 8 FAD + ocdca  (cytosol)

82. Fatty acid oxidation (n-C16:0)
   7 NADH + PPi + AMP + 8 Acetyl-CoA + 8 H+ + 7 FADH2 -> 7 H2O + ATP + 7 NAD + 8 CoA + 7 FAD + Palmitate  (cytosol)

83. RNA transcription
   0.5 CTP + 0.5 UTP + 2 ATP + 0.5 GTP + H2O -> RNA transcription + 2 ADP + 2 Phosphate + PPi  (cytosol)

84. Fatty acid oxidation (Dodecanoate, Lauric Acid, C12:0)
   5 NADH + PPi + AMP + 6 Acetyl-CoA + 6 H+ + 5 FADH2 -> 5 H2O + ATP + 5 NAD + 6 CoA + 5 FAD + ddca  (cytosol)

85. Acetyl-Coa Carboxylase (Biotin-Dependent), EC 6.4.1.2
   Carboxybiotin-carboxyl-carrier protein + Acetyl-CoA <-> Holo-[carboxylase] + Malonyl-CoA  (cytosol)
   Genes: nsi:A6J88_11385 or nsi:A6J88_07060

86. biotin carboxylase, EC 6.3.4.14
   ATP + H2CO3 + Holo-[carboxylase] <-> ADP + Phosphate + H+ + Carboxybiotin-carboxyl-carrier protein  (cytosol)
   Genes: nsi:A6J88_00895

87. Nitrite:(acceptor) oxidoreductase, EC 1.7.99.4
   H2O + Nitrite + 2 Cytochrome c3+ <-> Nitrate + 3 H+ + 2 Cytochrome c2+  (cytosol)
   Genes: nsi:A6J88_00645 or elp:P12B_c1661 or nsi:A6J88_00725 or nsi:A6J88_00655

88. Cytochrome C Oxidase, EC 1.7.2.1, 1.9.3.1
   O2 + 4 H+ + 4 Cytochrome c2+ <-> 2 H2O + 4 Cytochrome c3+  (cytosol)
   Genes: hhy:Halhy_4875

89. cardiolipin synthase (periplasmic, n-C18:0)
   2 Phosphatidylglycerol dioctadecanoyl <-> cardiolipin tetraoctadecanoyl + Glycerol  (cytosol)

90. cardiolipin hydrolase (periplasm, n-C18:0)
   cardiolipin tetraoctadecanoyl + H2O <-> 1,2-dioctadecanoyl-sn-glycerol 3-phosphate + Phosphatidylglycerol dioctadecanoyl  (cytosol)

Genes: nsi:A6J88_05380, ctae:BGI42_10525, alh:G6N82_12095, non:NOS3756_29020, roc:HF520_02550, top:TOPB45_0428, trb:HB776_07385, lug:FPZ22_04235, taz:TREAZ_1731, pmob:HG718_01310, rpt:Rpal_0824, sno:Snov_3279, lga:LGAS_1750, nsi:A6J88_13285, nsi:A6J88_11385, nsi:A6J88_07060, nsi:A6J88_01510, dat:HRM2_16600, nsi:A6J88_07345, nsi:A6J88_08805, esj:SJ05684_b55300, nsi:A6J88_10365, bbat:Bdt_1797, nsi:A6J88_02145, vdi:Vdis_2275, vei:Veis_0353, lagg:B0E33_10030, nsi:A6J88_02270, nsi:A6J88_01100, rub:GBA63_11955, nsi:A6J88_01095, nsi:A6J88_00325, nsi:A6J88_12630, pfla:Pflav_073950, nsi:A6J88_03200, nsi:A6J88_11925, nsi:A6J88_06625, rpc:RPC_0660, bmyc:DJ92_1849, sse:Ssed_3767, nsi:A6J88_00265, std:SPPN_10495, emi:Emin_1130, thg:TCELL_1277, sip:N597_05035, erf:FIU90_05980, srh:BAY15_2864, com:CMT41_10415, mtho:MOTHE_c06240, nsi:A6J88_00645, elp:P12B_c1661, nsi:A6J88_00725, nsi:A6J88_00655, syr:SynRCC307_0704, nsi:A6J88_06895, afa:UZ73_16120, hyf:DTO96_101282, nsi:A6J88_00895, nsi:A6J88_06175, nsi:A6J88_06405, kst:KSMBR1_2007, dal:Dalk_2742, ctm:Cabther_A2208, byl:A4V09_07895, tjr:TherJR_1765, chit:FW415_19480, ccro:CMC5_062170, nsi:A6J88_09435, nsi:A6J88_09450, nsi:A6J88_12565, nsi:A6J88_13640, lxy:O159_27230, now:GBF35_11770, acy:Anacy_3574, chj:NCTC10426_01937, nsi:A6J88_07170, rxy:Rxyl_1354, nsi:A6J88_11085, this:HZT40_01845, fbl:Fbal_0446, nsi:A6J88_00060, saci:Sinac_5390, nsi:A6J88_04340, acti:UA75_05545, psf:PSE_3210, nsi:A6J88_06555, sta:STHERM_c19760, aak:AA2016_0761, nsi:A6J88_04345, pmz:HMPREF0659_A5818, nsi:A6J88_12925, crz:D1345_12725, sfi:SFUL_4404, nsi:A6J88_02615, nmj:NM96_03950, mum:FCL38_01890, nsi:A6J88_13750, hhy:Halhy_4875, nsi:A6J88_06980